Genome-scale model of Yarrowia lipolytica W29 (yhong075-sketch/iyali26_gem): Transport, ER to ER membrane
Organism: Yarrowia lipolytica
6 reactions.

reaction | equation | compartment | EC | gene rule | PMID
lignoceric acid transport, ER membrane-ER | lignoceric acid [endosomal membrane] <=> lignoceric acid [endoplasmic reticulum] | several | - | - | -
cerotic acid transport, ER membrane-ER | cerotic acid [endosomal membrane] <=> cerotic acid [endoplasmic reticulum] | several | - | - | -
ergosterol transport, ER-ER membrane | ergosterol [endoplasmic reticulum] <=> ergosterol [endosomal membrane] | several | - | - | -
phosphate transport, ER-ER membrane | phosphate [endoplasmic reticulum] => phosphate [endosomal membrane] | several | - | - | -
phosphatidylethanolamine transport, ER membrane-ER | phosphatidylethanolamine [endosomal membrane] <=> phosphatidylethanolamine [endoplasmic reticulum] | several | - | - | -
diglyceride transport, ER-ER membrane | diglyceride [endoplasmic reticulum] <=> diglyceride [endosomal membrane] | several | - | - | -